KBase model GCF_000738435.1: Amino sugar and nucleotide sugar metabolism
Organism: Planktomarina temperata RCA23
10 reactions and 9 genes.
The model file names no subsystems; reactions are grouped by the subsystem or pathway that their identifiers have in BiGG, VMH, KEGG or MetaCyc, so a group may be only a fragment of its pathway.

1. UDP-N-acetylmuramate:NADP+ oxidoreductase, EC 1.1.1.158, 1.3.1.98
   NADP + UDP-MurNAc <-> NADPH + H+ + UDP-N-acetylglucosamine enolpyruvate  (cytosol)
   Genes: RCA23_RS05350

2. Phosphoenolpyruvate:UDP-N-acetyl-D-glucosamine 1-carboxyvinyl-transferase, EC 2.5.1.7
   UDP-N-acetylglucosamine + Phosphoenolpyruvate <-> Phosphate + UDP-N-acetylglucosamine enolpyruvate  (cytosol)
   Genes: RCA23_RS01615

3. Acetyl-CoA:D-glucosamine-1-phosphate N-acetyltransferase, EC 2.3.1.157
   Acetyl-CoA + D-Glucosamine1-phosphate -> CoA + H+ + N-Acetyl-D-glucosamine1-phosphate  (cytosol)
   Genes: RCA23_RS06840

4. UTP:N-acetyl-alpha-D-glucosamine-1-phosphate uridylyltransferase, EC 2.7.7.23
   UTP + N-Acetyl-D-glucosamine1-phosphate <-> PPi + UDP-N-acetylglucosamine  (cytosol)
   Genes: RCA23_RS06840

5. UDP-N-acetyl-D-glucosamine 2-epimerase, EC 3.2.1.183, 5.1.3.14
   H2O + UDP-N-acetylglucosamine -> UDP + N-Acetyl-D-mannosamine  (cytosol)
   Genes: RCA23_RS04590

6. phosphoenolpyruvate:N-acetyl-D-mannosamine C-(1-carboxyvinyl)transferase (phosphate-hydrolysing, 2-carboxy-2-oxoethyl-forming), EC 2.5.1.56, 4.1.3.19
   H2O + Phosphoenolpyruvate + N-Acetyl-D-mannosamine -> Phosphate + Neu5Ac  (cytosol)
   Genes: RCA23_RS04595

7. CTP:N-acetylneuraminate cytidylyltransferase, EC 2.7.7.43
   CTP + Neu5Ac -> PPi + H+ + CMP-N-acetylneuraminate  (cytosol)
   Genes: RCA23_RS15875

8. UDP-N-acetyl-D-glucosamine 4-epimerase, EC 5.1.3.2, 5.1.3.7
   UDP-N-acetylglucosamine <-> UDP-N-acetyl-D-galactosamine  (cytosol)
   Genes: RCA23_RS14770 and RCA23_RS09615

9. UDP-N-acetyl-D-glucosamine 2-epimerase, EC 5.1.3.14
   UDP-N-acetylglucosamine <-> UDP-N-acetyl-D-mannosamine  (cytosol)
   Genes: RCA23_RS04590

10. D-Glucosamine 1-phosphate 1,6-phosphomutase, EC 5.4.2.10
   D-Glucosamine1-phosphate <-> D-Glucosamine phosphate  (cytosol)
   Genes: RCA23_RS15810

Genes: RCA23_RS15875, RCA23_RS04590, RCA23_RS14770, RCA23_RS09615, RCA23_RS04595, RCA23_RS05350, RCA23_RS01615, RCA23_RS06840, RCA23_RS15810